streptorubin B biosynthesis in an organism or community that the file does not name
Subsystem of Leptolyngbya_sp.O-77 (paromita98/RECONSTRUCTION-OF-GENOME-SCALE-METABOLIC-MODEL), a genome-scale metabolic model of an organism or community that the file does not name. It holds 59 reactions and 7 genes.

- H+ + NADH + (2E)-Dodecenoyl-[acp] -> NAD + Dodecanoyl-ACP in the cytosol. Dodecanoyl-[acyl-carrier protein]:malonyl-CoA C-acyltransferase(decarboxylating, oxoacyl- and enoyl-reducing) (EC 1.3.1.9), encoded by NZ_AP017367_1_1185287_1186063 or NZ_AP017367_1_648663_650432.
- H+ + Dodecanoyl-ACP + Malonyl-acyl-carrierprotein- -> CO2 + 3-oxotetradecanoyl-acp + ACP in the cytosol. dodecanoyl-[acyl-carrier-protein]:malonyl-[acyl-carrier-protein] C-acyltransferase (decarboxylating) (EC 2.3.1.179, 2.3.1.41), encoded by NZ_AP017367_1_3902520_3903743 or NZ_AP017367_1_648663_650432 or NZ_AP017367_1_808403_807441.
- NADP + HMA <-> H+ + NADPH + 3-oxotetradecanoyl-acp in the cytosol. (3R)-3-Hydroxytetradecanoyl-[acyl-carrier-protein]:NADP+ oxidoreductase (EC 1.1.1.100), encoded by NZ_AP017367_1_3282122_3281394 or NZ_AP017367_1_648663_650432.
- Acetyl-CoA + ACP <-> CoA + Acetyl-ACP in the cytosol. acetyl-CoA:[acyl-carrier-protein] S-acetyltransferase (EC 2.3.1.180), encoded by NZ_AP017367_1_4531520_4538059 or NZ_AP017367_1_648663_650432 or NZ_AP017367_1_808403_807441.
- H+ + Malonyl-acyl-carrierprotein- + Acetyl-ACP -> CO2 + Acetoacetyl-ACP + ACP in the cytosol. Acyl-[acyl-carrier-protein]:malonyl-[acyl-carrier-protein] C-acyltransferase (decarboxylating) (EC 2.3.1.179, 2.3.1.41), encoded by NZ_AP017367_1_3902520_3903743 or NZ_AP017367_1_648663_650432 or NZ_AP017367_1_808403_807441.
- NADP + (R)-3-Hydroxybutanoyl-[acyl-carrier protein] <-> H+ + NADPH + Acetoacetyl-ACP in the cytosol. (3R)-3-Hydroxybutanoyl-[acyl-carrier protein]:NADP+ oxidoreductase (EC 1.1.1.100), encoded by NZ_AP017367_1_3282122_3281394 or NZ_AP017367_1_648663_650432.
- (R)-3-Hydroxybutanoyl-[acyl-carrier protein] -> H2O + But-2-enoyl-[acyl-carrier protein] in the cytosol. (3R)-3-Hydroxybutanoyl-[acyl-carrier-protein] hydro-lyase (EC 4.2.1.59, 4.2.1.58, 4.2.1.60, 4.2.1.61), encoded by NZ_AP017367_1_259765_259325.
- H+ + NADH + But-2-enoyl-[acyl-carrier protein] -> NAD + Butyryl-ACP in the cytosol. Butyryl-[acyl-carrier protein]:malonyl-CoA C-acyltransferase(decarboxylating, oxoacyl- and enoyl-reducing) (EC 1.3.1.9), encoded by NZ_AP017367_1_1185287_1186063 or NZ_AP017367_1_648663_650432.
- H+ + Butyryl-ACP + Malonyl-acyl-carrierprotein- -> CO2 + 3-Oxohexanoyl-[acp] + ACP in the cytosol. butyryl-[acyl-carrier protein]:malonyl-[acyl-carrier-protein] C-acyltransferase (decarboxylating) (EC 2.3.1.179, 2.3.1.41), encoded by NZ_AP017367_1_3902520_3903743 or NZ_AP017367_1_648663_650432 or NZ_AP017367_1_808403_807441.
- NADP + D-3-Hydroxyhexanoyl-[acp] <-> H+ + NADPH + 3-Oxohexanoyl-[acp] in the cytosol. (3R)-3-Hydroxyhexanoyl-[acyl-carrier-protein]:NADP+ oxidoreductase (EC 1.1.1.100), encoded by NZ_AP017367_1_3282122_3281394 or NZ_AP017367_1_648663_650432.
- (R)-3-Hydroxyacyl-[acyl-carrier protein] <-> H2O + But-2-enoyl-[acyl-carrier protein] in the cytosol. 3-hydroxyacyl-[acyl-carrier-protein] dehydratase (n-C4:0) (EC 4.2.1.59, 4.2.1.58, 4.2.1.60, 4.2.1.61), encoded by NZ_AP017367_1_259765_259325.
- D-3-Hydroxyhexanoyl-[acp] <-> H2O + (2E)-Hexenoyl-[acp] in the cytosol. (3R)-3-Hydroxybutanoyl-[acyl-carrier-protein] hydro-lyase (EC 2.3.1.86), encoded by NZ_AP017367_1_259765_259325 or NZ_AP017367_1_648663_650432.
- H+ + NADH + (2E)-Hexenoyl-[acp] -> NAD + Hexanoyl-ACP in the cytosol. Hexanoyl-[acyl-carrier protein]:malonyl-CoA C-acyltransferase(decarboxylating, oxoacyl- and enoyl-reducing) (EC 1.3.1.9), encoded by NZ_AP017367_1_1185287_1186063 or NZ_AP017367_1_648663_650432.
- H+ + Hexanoyl-ACP + Malonyl-acyl-carrierprotein- -> CO2 + 3-oxooctanoyl-acp + ACP in the cytosol. hexanoyl-[acyl-carrier protein]:malonyl-[acyl-carrier-protein] C-acyltransferase (decarboxylating) (EC 2.3.1.179, 2.3.1.41), encoded by NZ_AP017367_1_3902520_3903743 or NZ_AP017367_1_648663_650432 or NZ_AP017367_1_808403_807441.
- NADP + (R)-3-Hydroxyoctanoyl-[acyl-carrier protein] <-> H+ + NADPH + 3-oxooctanoyl-acp in the cytosol. (3R)-3-Hydroxyoctanoyl-[acyl-carrier-protein]:NADP+ oxidoreductase (EC 1.1.1.100), encoded by NZ_AP017367_1_3282122_3281394 or NZ_AP017367_1_648663_650432.
- R-3-hydroxypalmitoyl-acyl-carrierprotein- <-> H2O + (2E)-Hexadecenoyl-[acp] in the cytosol. (3R)-3-Hydroxypalmitoyl-[acyl-carrier-protein] hydro-lyase (EC 2.3.1.86), encoded by NZ_AP017367_1_259765_259325 or NZ_AP017367_1_648663_650432.
- H+ + NADH + (2E)-Hexadecenoyl-[acp] -> NAD + hexadecanoyl-acp in the cytosol. Hexadecanoyl-[acyl-carrier protein]:malonyl-CoA C-acyltransferase(decarboxylating, oxoacyl- and enoyl-reducing) (EC 1.3.1.9), encoded by NZ_AP017367_1_1185287_1186063 or NZ_AP017367_1_648663_650432.
- H+ + NADH + (2E)-Hexadecenoyl-[acp] -> NAD + Palmitoyl-ACP in the cytosol. trans hexadecenoyl-[acp] reductase (EC 1.3.1.9), encoded by NZ_AP017367_1_1185287_1186063.
- H+ + Malonyl-acyl-carrierprotein- + Palmitoyl-ACP -> CO2 + ACP + 3-Oxooctadecanoyl-[acyl-carrier protein] in the cytosol. 3-oxoacyl-[acyl-carrier-protein] synthase (n-C18:0) (EC 2.3.1.179, 2.3.1.41), encoded by NZ_AP017367_1_3902520_3903743.
- H+ + NADPH + 3-Oxooctadecanoyl-[acyl-carrier protein] <-> NADP + R-3-Hydroxyoctadecanoyl-acyl-carrierprotein- in the cytosol. 3-oxoacyl-[acyl-carrier-protein] reductase (n-C18:0) (EC 1.1.1.100), encoded by NZ_AP017367_1_3282122_3281394.
- R-3-Hydroxyoctadecanoyl-acyl-carrierprotein- -> H2O + trans-octadec-2-enoyl-[acyl-carrier protein] in the cytosol. 3-hydroxyacyl-[acyl-carrier-protein] dehydratase (n-C18:0) (EC 4.2.1.59, 4.2.1.58, 4.2.1.60, 4.2.1.61), encoded by NZ_AP017367_1_259765_259325.
- (R)-3-Hydroxyoctanoyl-[acyl-carrier protein] -> H2O + (2E)-Octenoyl-[acp] in the cytosol. (3R)-3-Hydroxybutanoyl-[acyl-carrier-protein] hydro-lyase (EC 2.3.1.86), encoded by NZ_AP017367_1_259765_259325 or NZ_AP017367_1_648663_650432.
- H+ + NADH + (2E)-Octenoyl-[acp] -> NAD + Octanoyl-ACP in the cytosol. Octanoyl-[acyl-carrier protein]:malonyl-CoA C-acyltransferase(decarboxylating, oxoacyl- and enoyl-reducing) (EC 1.3.1.9), encoded by NZ_AP017367_1_1185287_1186063 or NZ_AP017367_1_648663_650432.
- H+ + Octanoyl-ACP + Malonyl-acyl-carrierprotein- -> CO2 + 3-oxodecanoyl-acp + ACP in the cytosol. Octanoyl-[acyl-carrier protein]:malonyl-[acyl-carrier-protein] C-acyltransferase (decarboxylating) (EC 2.3.1.179, 2.3.1.41), encoded by NZ_AP017367_1_3902520_3903743 or NZ_AP017367_1_648663_650432 or NZ_AP017367_1_808403_807441.
- H+ + NADPH + 3-oxodecanoyl-acp -> NADP + (R)-3-Hydroxydecanoyl-[acyl-carrier protein] in the cytosol. (3R)-3-Hydroxydecanoyl-[acyl-carrier-protein]:NADP+ oxidoreductase (EC 1.1.1.100), encoded by NZ_AP017367_1_3282122_3281394 or NZ_AP017367_1_648663_650432.
- (R)-3-Hydroxydecanoyl-[acyl-carrier protein] <-> H2O + (2E)-Decenoyl-[acp] in the cytosol. (3R)-3-Hydroxybutanoyl-[acyl-carrier-protein] hydro-lyase (EC 2.3.1.86), encoded by NZ_AP017367_1_259765_259325 or NZ_AP017367_1_648663_650432.
- H+ + NADH + (2E)-Decenoyl-[acp] -> NAD + Decanoyl-ACP in the cytosol. Decanoyl-[acyl-carrier protein]:malonyl-CoA C-acyltransferase(decarboxylating, oxoacyl- and enoyl-reducing) (EC 1.3.1.9), encoded by NZ_AP017367_1_1185287_1186063 or NZ_AP017367_1_648663_650432.
- H+ + Decanoyl-ACP + Malonyl-acyl-carrierprotein- -> CO2 + 3-oxododecanoyl-acp + ACP in the cytosol. Decanoyl-[acyl-carrier protein]:malonyl-[acyl-carrier-protein] C-acyltransferase (decarboxylating) (EC 2.3.1.179, 2.3.1.41), encoded by NZ_AP017367_1_3902520_3903743 or NZ_AP017367_1_648663_650432 or NZ_AP017367_1_808403_807441.
- NADP + D-3-Hydroxydodecanoyl-[acp] <-> H+ + NADPH + 3-oxododecanoyl-acp in the cytosol. (3R)-3-Hydroxydodecanoyl-[acyl-carrier-protein]:NADP+ oxidoreductase (EC 1.1.1.100), encoded by NZ_AP017367_1_3282122_3281394 or NZ_AP017367_1_648663_650432.
- HMA <-> H2O + (2E)-Tetradecenoyl-[acp] in the cytosol. (3R)-3-Hydroxypalmitoyl-[acyl-carrier-protein] hydro-lyase (EC 2.3.1.86), encoded by NZ_AP017367_1_259765_259325 or NZ_AP017367_1_648663_650432.
- H+ + NADH + (2E)-Tetradecenoyl-[acp] -> NAD + Myristoyl-ACP in the cytosol. Tetradecanoyl-[acyl-carrier protein]:malonyl-CoA C-acyltransferase(decarboxylating, oxoacyl- and enoyl-reducing) (EC 1.3.1.9), encoded by NZ_AP017367_1_1185287_1186063 or NZ_AP017367_1_648663_650432.
- H+ + Myristoyl-ACP + Malonyl-acyl-carrierprotein- -> CO2 + 3-oxohexadecanoyl-acp + ACP in the cytosol. Tetradecanoyl-[acyl-carrier protein]:malonyl-[acyl-carrier-protein] C-acyltransferase (decarboxylating) (EC 2.3.1.179, 2.3.1.41), encoded by NZ_AP017367_1_3902520_3903743 or NZ_AP017367_1_648663_650432 or NZ_AP017367_1_808403_807441.
- NADP + R-3-hydroxypalmitoyl-acyl-carrierprotein- <-> H+ + NADPH + 3-oxohexadecanoyl-acp in the cytosol. (3R)-3-Hydroxypalmitoyl-[acyl-carrier-protein]:NADP+ oxidoreductase (EC 1.1.1.100), encoded by NZ_AP017367_1_3282122_3281394 or NZ_AP017367_1_648663_650432.
- H+ + NADH + trans-2,3-Dehydroacyl-[acyl-carrier protein] -> NAD + Acyl-[acyl-carrier protein] in the cytosol. acyl-[acyl-carrier-protein]:NAD+ oxidoreductase (EC 1.3.1.9), encoded by NZ_AP017367_1_1185287_1186063.
- R-3-hydroxypalmitoyl-acyl-carrierprotein- <-> H2O + 2-Hexadecenoyl-[acyl-carrier protein] in the cytosol. (3R)-3-Hydroxypalmitoyl-[acyl-carrier protein] hydro-lyase (EC 4.2.1.59, 4.2.1.58, 4.2.1.60, 4.2.1.61), encoded by NZ_AP017367_1_259765_259325.
- H+ + NADH + (2E)-Octadecenoyl-[acp] -> NAD + Stearoyl-[acyl-carrier protein] in the cytosol. rxn07579 (EC 1.3.1.9), encoded by NZ_AP017367_1_1185287_1186063.
- H+ + Malonyl-acyl-carrierprotein- + cis-dec-3-enoyl-[acyl-carrier protein] -> CO2 + ACP + 3-oxo-cis-dodec-5-enoyl-[acyl-carrier protein] in the cytosol. 3-oxoacyl-[acyl-carrier-protein] synthase (n-C12:1) (EC 2.3.1.179, 2.3.1.41), encoded by NZ_AP017367_1_3902520_3903743.
- H+ + NADPH + 3-oxo-cis-dodec-5-enoyl-[acyl-carrier protein] <-> NADP + (R)-3-hydroxy-cis-dodec-5-enoyl-[acyl-carrier protein] in the cytosol. 3-oxoacyl-[acyl-carrier-protein] reductase (n-C12:1) (EC 1.1.1.100), encoded by NZ_AP017367_1_3282122_3281394.
- (R)-3-hydroxy-cis-dodec-5-enoyl-[acyl-carrier protein] -> H2O + trans-3-cis-5-dodecenoyl-[acyl-carrier protein] in the cytosol. 3-hydroxyacyl-[acyl-carrier-protein] dehydratase (n-C12:1) (EC 4.2.1.59, 4.2.1.58, 4.2.1.60, 4.2.1.61), encoded by NZ_AP017367_1_259765_259325.
- H+ + NADH + trans-3-cis-5-dodecenoyl-[acyl-carrier protein] <-> NAD + cis-dodec-5-enoyl-[acyl-carrier protein] in the cytosol. enoyl-[acyl-carrier-protein] reductase (NADH) (n-C12:1) (EC 1.3.1.9), encoded by NZ_AP017367_1_1185287_1186063.
- H+ + Malonyl-acyl-carrierprotein- + cis-dodec-5-enoyl-[acyl-carrier protein] -> CO2 + ACP + 3-oxo-cis-myristol-7-eoyl-[acyl-carrier protein] in the cytosol. 3-oxoacyl-[acyl-carrier-protein] synthase (n-C14:1) (EC 2.3.1.179, 2.3.1.41), encoded by NZ_AP017367_1_3902520_3903743.
- H+ + NADPH + 3-oxo-cis-myristol-7-eoyl-[acyl-carrier protein] <-> NADP + (R)-3-hydroxy-cis-myristol-7-eoyl-[acyl-carrier protein] in the cytosol. 3-oxoacyl-[acyl-carrier-protein] reductase (n-C14:1) (EC 1.1.1.100), encoded by NZ_AP017367_1_3282122_3281394.
- (R)-3-hydroxy-cis-myristol-7-eoyl-[acyl-carrier protein] -> H2O + trans-3-cis-7-myristoleoyl-[acyl-carrier protein] in the cytosol. 3-hydroxyacyl-[acyl-carrier-protein] dehydratase (n-C14:1) (EC 4.2.1.59, 4.2.1.58, 4.2.1.60, 4.2.1.61), encoded by NZ_AP017367_1_259765_259325.
- H+ + NADH + trans-3-cis-7-myristoleoyl-[acyl-carrier protein] <-> NAD + Tetradecenoyl-ACP in the cytosol. enoyl-[acyl-carrier-protein] reductase (NADH) (n-C14:1) (EC 1.3.1.9), encoded by NZ_AP017367_1_1185287_1186063.
- H+ + Malonyl-acyl-carrierprotein- + Tetradecenoyl-ACP -> CO2 + ACP + 3-oxo-cis-palm-9-eoyl-[acyl-carrier protein] in the cytosol. 3-oxoacyl-[acyl-carrier-protein] synthase (n-C16:1) (EC 2.3.1.179, 2.3.1.41), encoded by NZ_AP017367_1_3902520_3903743.
- H+ + NADPH + 3-oxo-cis-palm-9-eoyl-[acyl-carrier protein] <-> NADP + (R)-3-hydroxy-cis-palm-9-eoyl-[acyl-carrier protein] in the cytosol. 3-oxoacyl-[acyl-carrier-protein] reductase (n-C16:1) (EC 1.1.1.100), encoded by NZ_AP017367_1_3282122_3281394.
- (R)-3-hydroxy-cis-palm-9-eoyl-[acyl-carrier protein] -> H2O + trans-3-cis-9-palmitoleoyl-[acyl-carrier protein] in the cytosol. 3-hydroxyacyl-[acyl-carrier-protein] dehydratase (n-C16:1) (EC 4.2.1.59, 4.2.1.58, 4.2.1.60, 4.2.1.61), encoded by NZ_AP017367_1_259765_259325.
- H+ + NADH + trans-3-cis-9-palmitoleoyl-[acyl-carrier protein] <-> NAD + Hexadecenoyl-ACP in the cytosol. enoyl-[acyl-carrier-protein] reductase (NADH) (n-C16:1) (EC 1.3.1.9), encoded by NZ_AP017367_1_1185287_1186063.
- H+ + Malonyl-acyl-carrierprotein- + Hexadecenoyl-ACP -> CO2 + ACP + 3-oxo-cis-vacc-11-enoyl-[acyl-carrier protein] in the cytosol. 3-oxoacyl-[acyl-carrier-protein] synthase (n-C18:1) (EC 2.3.1.179, 2.3.1.41), encoded by NZ_AP017367_1_3902520_3903743.
- H+ + NADPH + 3-oxo-cis-vacc-11-enoyl-[acyl-carrier protein] <-> NADP + (R)-3-hydroxy-cis-vacc-11-enoyl-[acyl-carrier protein] in the cytosol. 3-oxoacyl-[acyl-carrier-protein] reductase (n-C18:1) (EC 1.1.1.100), encoded by NZ_AP017367_1_3282122_3281394.
- (R)-3-hydroxy-cis-vacc-11-enoyl-[acyl-carrier protein] -> H2O + trans-3-cis-11-vacceoyl-[acyl-carrier protein] in the cytosol. 3-hydroxyacyl-[acyl-carrier-protein] dehydratase (n-C18:1) (EC 4.2.1.59, 4.2.1.58, 4.2.1.60, 4.2.1.61), encoded by NZ_AP017367_1_259765_259325.
- H+ + NADH + trans-3-cis-11-vacceoyl-[acyl-carrier protein] <-> NAD + Octadecenoyl-ACP in the cytosol. enoyl-[acyl-carrier-protein] reductase (NADH) (n-C18:1) (EC 1.3.1.9), encoded by NZ_AP017367_1_1185287_1186063.
- H+ + Acetyl-CoA + Malonyl-acyl-carrierprotein- -> CO2 + CoA + Acetoacetyl-ACP in the cytosol. beta-ketoacyl-ACP synthase (2) (EC 2.3.1.180), encoded by NZ_AP017367_1_808403_807441.
- 12 H+ + 8 NADPH + 4 Malonyl-acyl-carrierprotein- + Iso-C6:0 ACP -> 4 H2O + 4 CO2 + 8 NADP + 4 ACP + Iso-C14:0 ACP in the cytosol. b-ketoacyl synthetase (Iso-C14:0) (EC 2.3.1.179, 2.3.1.41), encoded by NZ_AP017367_1_3902520_3903743.
- 12 H+ + 8 NADPH + 4 Malonyl-acyl-carrierprotein- + Iso-C7:0 ACP -> 4 H2O + 4 CO2 + 8 NADP + 4 ACP + iso-C15:0 ACP in the cytosol. b-ketoacyl synthetase (Iso-C15:0) (EC 2.3.1.179, 2.3.1.41), encoded by NZ_AP017367_1_3902520_3903743.
- 15 H+ + 10 NADPH + 5 Malonyl-acyl-carrierprotein- + Fatty Acid (n-C5:0 ACP) -> 5 H2O + 5 CO2 + 10 NADP + 5 ACP + pentadecanoyl-ACP (n-C15:0ACP) in the cytosol. b-ketoacyl synthetase (C15:0) (EC 2.3.1.179, 2.3.1.41), encoded by NZ_AP017367_1_3902520_3903743.
- 15 H+ + 10 NADPH + 5 Malonyl-acyl-carrierprotein- + Iso-C6:0 ACP -> 5 H2O + 5 CO2 + 10 NADP + 5 ACP + Iso-C16:0 ACP in the cytosol. b-ketoacyl synthetase (Iso-C16:0) (EC 2.3.1.179, 2.3.1.41), encoded by NZ_AP017367_1_3902520_3903743.
- 18 H+ + 12 NADPH + 6 Malonyl-acyl-carrierprotein- + Fatty Acid (n-C5:0 ACP) -> 6 H2O + 6 CO2 + 12 NADP + 6 ACP + heptadecanoyl-ACP (n-C17:0ACP) in the cytosol. b-ketoacyl synthetase (C17:0) (EC 2.3.1.179, 2.3.1.41), encoded by NZ_AP017367_1_3902520_3903743.
- H+ + Malonyl-acyl-carrierprotein- -> CO2 + Acetyl-ACP in the cytosol. MALONYL-ACPDECARBOX-RXN (EC 2.3.1.179, 2.3.1.41), encoded by NZ_AP017367_1_3902520_3903743.